Vitamin B6 metabolism in Streptococcus agalactiae GB00588
Subsystem of AGORA2 Streptococcus agalactiae GB00588, a genome-scale metabolic model of Streptococcus agalactiae GB00588, version 2.01. It holds 7 reactions and 8 genes.

reaction | equation | compartment | EC | gene rule | PMID
PERD: Erythronate 4-phosphate (4per) dehydrogenase | 4-Phospho-D-erythronate + Nicotinamide adenine dinucleotide <-> proton + Nicotinamide adenine dinucleotide - reduced + 2-Oxo-3-hydroxy-4-phosphobutanoate | cytosol | 1.1.1.290 | 1154922.3.458_4.peg or 1154922.3.459_4.peg | -
OHPBAT: O-Phospho-4-hydroxy-L-threonine:2-oxoglutarate aminotransferase | L-glutamate + 2-Oxo-3-hydroxy-4-phosphobutanoate <-> 2-Oxoglutarate + O-Phospho-4-hydroxy-L-threonine | cytosol | 2.6.1.52 | 1154922.3.461.peg | -
4HTHRS: 4-Hydroxy-L-threonine synthase | Water + O-Phospho-4-hydroxy-L-threonine -> 4-Hydroxy-L-threonine + hydrogenphosphate | cytosol | 4.2.3.1 | SAG0331_RS115980 or WP_001029133.1 | -
PLPS: Pyridoxine biosynthesis glutamine amidotransferase | Glyceraldehyde 3-phosphate + L-glutamine + D-ribulose 5-phosphate(2-) -> L-glutamate + 3 Water + proton + hydrogenphosphate + Pyridoxal 5-phosphate | cytosol | 2.4.2.- | - | -
PYDAMK: Pyridoxamine Kinase | ATP + Pyridoxamine -> ADP + proton + Pyridoxamine 5-phosphate | cytosol | 2.7.1.35 | SAG0331_RS115035 or WP_001220331.1 | -
PYDXK: Pyridoxal Kinase | ATP + Pyridoxal -> ADP + proton + Pyridoxal 5-phosphate | cytosol | 2.7.1.35 | 1154922.3.574_12.peg | -
PYDXNK: Pyridoxine Kinase | ATP + Pyridoxine -> ADP + proton + Pyridoxine 5-phosphate | cytosol | 2.7.1.35 | SAG0331_RS115035 or WP_001220331.1 | -

Genes: SAG0331_RS115980, WP_001029133.1, 1154922.3.461.peg, 1154922.3.458_4.peg, 1154922.3.459_4.peg, SAG0331_RS115035, WP_001220331.1, 1154922.3.574_12.peg